Lysine biosynthesis - Geobacter sulfurreducens KN400
KEGG pathway gsk00300
Organism: Geobacter sulfurreducens KN400 (Prokaryotes > Bacteria > Thermodesulfobacteriota > Geobacter)
Derived from the reference map by orthology, which does not show that the pathway is active here.
Class: Metabolism > Amino acid metabolism

Lysine biosynthesis, DAP aminotransferase pathway, aspartate => lysine (module M00527, complete in this genome):
1) L-Aspartate => 4-Phospho-L-aspartate. ATP + L-Aspartate <=> ADP + 4-Phospho-L-aspartate (R00480, EC 2.7.2.4). Catalysed by aspartate kinase: KN400_1822.
2) 4-Phospho-L-aspartate => L-Aspartate 4-semialdehyde. L-Aspartate 4-semialdehyde + Orthophosphate + NADP+ <=> 4-Phospho-L-aspartate + NADPH + H+ (R02291, EC 1.2.1.11). Catalysed by aspartate-semialdehyde dehydrogenase: asd (KN400_2821).
3) L-Aspartate 4-semialdehyde => (2S,4S)-4-Hydroxy-2,3,4,5-tetrahydrodipicolinate. L-Aspartate 4-semialdehyde + Pyruvate <=> (2S,4S)-4-Hydroxy-2,3,4,5-tetrahydrodipicolinate + H2O (R10147, EC 4.3.3.7). Catalysed by 4-hydroxy-tetrahydrodipicolinate synthase: dapA (KN400_0135).
4) (2S,4S)-4-Hydroxy-2,3,4,5-tetrahydrodipicolinate => 2,3,4,5-Tetrahydrodipicolinate. 2,3,4,5-Tetrahydrodipicolinate + NAD+ + H2O <=> (2S,4S)-4-Hydroxy-2,3,4,5-tetrahydrodipicolinate + NADH + H+ (R04198, EC 1.17.1.8). Catalysed by 4-hydroxy-tetrahydrodipicolinate reductase: dapB (KN400_0136). Alternatively: 2,3,4,5-Tetrahydrodipicolinate + NADP+ + H2O <=> (2S,4S)-4-Hydroxy-2,3,4,5-tetrahydrodipicolinate + NADPH + H+ (R04199, EC 1.17.1.8). Catalysed by 4-hydroxy-tetrahydrodipicolinate reductase: dapB.
5) 2,3,4,5-Tetrahydrodipicolinate <=> LL-2,6-Diaminoheptanedioate. LL-2,6-Diaminoheptanedioate + 2-Oxoglutarate <=> 2,3,4,5-Tetrahydrodipicolinate + L-Glutamate + H2O (R07613, EC 2.6.1.83). Catalysed by LL-diaminopimelate aminotransferase: dapL (KN400_0137).
6) LL-2,6-Diaminoheptanedioate <=> meso-2,6-Diaminoheptanedioate (R02735, EC 5.1.1.7). Catalysed by diaminopimelate epimerase: dapF (KN400_0520).
7) meso-2,6-Diaminoheptanedioate => L-Lysine. meso-2,6-Diaminoheptanedioate <=> L-Lysine + CO2 (R00451, EC 4.1.1.20). Catalysed by diaminopimelate decarboxylase: lysA (KN400_0134).

Further reactions:
* N-Succinyl-2-L-amino-6-oxoheptanedioate <=> N-Succinyl-LL-2,6-diaminoheptanedioate. N-Succinyl-LL-2,6-diaminoheptanedioate + 2-Oxoglutarate <=> N-Succinyl-2-L-amino-6-oxoheptanedioate + L-Glutamate (R04475, EC 2.6.1.17). Catalysed by acetylornithine/N-succinyldiaminopimelate aminotransferase: argD (KN400_0127).
* meso-2,6-Diaminoheptanedioate => UDP-N-acetylmuramoyl-L-alanyl-gamma-D-glutamyl-meso-2,6-diaminopimelate. ATP + UDP-N-acetylmuramoyl-L-alanyl-D-glutamate + meso-2,6-Diaminoheptanedioate <=> ADP + Orthophosphate + UDP-N-acetylmuramoyl-L-alanyl-gamma-D-glutamyl-meso-2,6-diaminopimelate (R02788, EC 6.3.2.13). Catalysed by UDP-N-acetylmuramoyl-L-alanyl-D-glutamate--2,6-diaminopimelate ligase: murE (KN400_3013).
* UDP-N-acetylmuramoyl-L-alanyl-gamma-D-glutamyl-meso-2,6-diaminopimelate => UDP-N-acetylmuramoyl-L-alanyl-D-glutamyl-6-carboxy-L-lysyl-D-alanyl-D-alanine. ATP + UDP-N-acetylmuramoyl-L-alanyl-gamma-D-glutamyl-meso-2,6-diaminopimelate + D-Alanyl-D-alanine <=> ADP + Orthophosphate + UDP-N-acetylmuramoyl-L-alanyl-D-glutamyl-6-carboxy-L-lysyl-D-alanyl-D-alanine (R04617, EC 6.3.2.10). Catalysed by UDP-N-acetylmuramoyl-tripeptide--D-alanyl-D-alanine ligase: murF (KN400_3012).
* L-Homoserine <=> L-Aspartate 4-semialdehyde. L-Homoserine + NAD+ <=> L-Aspartate 4-semialdehyde + NADH + H+ (R01773, EC 1.1.1.3). Catalysed by homoserine dehydrogenase: hom (KN400_1715).
* L-Homoserine <=> L-Aspartate 4-semialdehyde. L-Homoserine + NADP+ <=> L-Aspartate 4-semialdehyde + NADPH + H+ (R01775, EC 1.1.1.3). Catalysed by homoserine dehydrogenase: hom.

Modules complete in this genome:
* Lysine biosynthesis, DAP aminotransferase pathway, aspartate => lysine (M00527)
